Peptide metabolism in Lactobacillus gastricus PS3
Subsystem of AGORA 1.03 Lactobacillus gastricus PS3, a genome-scale metabolic model of Lactobacillus gastricus PS3. It holds 18 reactions and 2 genes.

1. Hydrolysis of L-alanyl-L-aspartate (ALAASP1c)
   L-alanyl-L-aspartate + Water <-> L-alanine + L-aspartate(1-)  (cytosol)
   Genes: g.24613.CDS.1615 or g.24613.CDS.466

2. Hydrolysis of L-alanyl-L-glutamine (ALAGLN1c)
   L-alanyl-L-glutamine + Water <-> L-alanine + L-glutamine  (cytosol)
   Genes: g.24613.CDS.1615 or g.24613.CDS.466

3. Hydrolysis of L-alanyl-L-glutamate (ALAGLU1c)
   L-alanyl-L-glutamate + Water <-> L-alanine + L-glutamate(1-)  (cytosol)
   Genes: g.24613.CDS.1615 or g.24613.CDS.466

4. Hydrolysis of L-alanylglycine (ALAGLY1c)
   L-alanylglycine + Water <-> L-alanine + Glycine  (cytosol)
   Genes: g.24613.CDS.1615 or g.24613.CDS.466

5. Hydrolysis of L-alanyl-L-histidine (ALAHIS1c)
   L-alanyl-L-histidine + Water <-> L-alanine + L-histidine  (cytosol)
   Genes: g.24613.CDS.1615 or g.24613.CDS.466

6. Hydrolysis of L-alanyl-L-leucine (ALALEU1c)
   L-alanyl-L-leucine + Water <-> L-alanine + L-leucine  (cytosol)
   Genes: g.24613.CDS.1615 or g.24613.CDS.466

7. Hydrolysis of L-alanyl-L-threonine (ALATHR1c)
   L-alanyl-L-threonine + Water <-> L-alanine + L-threonine  (cytosol)
   Genes: g.24613.CDS.1615 or g.24613.CDS.466

8. Hydrolysis of L-methionyl-L-alanine (METALA1c)
   Water + L-methionyl-L-alanine <-> L-alanine + L-methionine  (cytosol)
   Genes: g.24613.CDS.1615 or g.24613.CDS.466

9. Hydrolysis of Glycyl-L-methionine (GLYMET1c)
   Glycyl-L-methionine + Water <-> Glycine + L-methionine  (cytosol)
   Genes: g.24613.CDS.1615 or g.24613.CDS.466

10. Hydrolysis of Glycyl-L-asparagine (GLYASN1c)
   Glycyl-L-asparagine + Water <-> L-asparagine + Glycine  (cytosol)
   Genes: g.24613.CDS.1615 or g.24613.CDS.466

11. Hydrolysis of Glycyl-L-aspartate (GLYASP1c)
   Glycyl-L-aspartate + Water <-> L-aspartate(1-) + Glycine  (cytosol)
   Genes: g.24613.CDS.1615 or g.24613.CDS.466

12. Hydrolysis of Glycyl-L-glutamine (GLYGLN1c)
   Glycyl-L-glutamine + Water <-> L-glutamine + Glycine  (cytosol)
   Genes: g.24613.CDS.1615 or g.24613.CDS.466

13. Hydrolysis of Glycyl-L-glutamate (GLYGLU1c)
   Glycyl-L-glutamate + Water <-> L-glutamate(1-) + Glycine  (cytosol)
   Genes: g.24613.CDS.1615 or g.24613.CDS.466

14. Hydrolysis of Glycylleucine (GLYLEUHYDROc), EC 3.4.11.2
   Glycylleucine + Water <-> Glycine + L-leucine  (cytosol)
   Genes: g.24613.CDS.1615 or g.24613.CDS.466

15. Hydrolysis of Glycylphenylalanine (GLYPHEHYc), EC 3.4.11.2, 3.4.13
   Glycylphenylalanine + Water <-> Glycine + L-phenylalanine  (cytosol)
   Genes: g.24613.CDS.1615 or g.24613.CDS.466

16. Hydrolysis of Prolylglycine (GLYPROPRO1c), EC 3.4.13.18
   Glycylproline + Water <-> Glycine + L-proline  (cytosol)
   Genes: g.24613.CDS.1615 or g.24613.CDS.466

17. Hydrolysis of Glycyl-L-tyrosine (GLYTYR1c)
   Glycyl-L-tyrosine + Water <-> Glycine + L-tyrosine  (cytosol)
   Genes: g.24613.CDS.1615 or g.24613.CDS.466

18. Gly-Cys aminopeptidase (AMPTASEGC)
   Gly-Cys + Water -> L-cysteine + Glycine  (cytosol)
   Genes: g.24613.CDS.1615 or g.24613.CDS.466